Nitrogen metabolism in Vibrio natriegens
Subsystem of Vibrio-natriegens-CCUG16371-M9 (27410/27410-2020-group-project-group-7_vibrio-natriegens), a genome-scale metabolic model of Vibrio natriegens. It holds 14 reactions and 19 genes.
The model file names no subsystems; reactions are grouped by the subsystem or pathway that their identifiers have in BiGG, VMH, KEGG or MetaCyc, so a group may be only a fragment of its pathway.

- Dopamine + H2O + O2 → 3,4-Dihydroxyphenylacetaldehyde + Hydrogen peroxide + Ammonium in the periplasm. 4-(2-Aminoethyl)-1,2-benzenediol:oxygen oxidoreductase(deaminating)(flavin-containing) (EC 1.4.99.4), no gene assigned.
- Allantoin + H2O → Allantoate + H+ in the cytosol. Allantoinase (EC 3.5.2.5), encoded by WP_065299612.1.
- CO2 + 5,10-Methylenetetrahydrofolate + NADH + Ammonium → Glycine + NAD+ + 5,6,7,8-Tetrahydrofolate in the cytosol. GLYCL 2 (EC 2.1.2.10), encoded by WP_020334943.1.
- H+ + Nitrous oxide + NADH → H2O + NAD+ + Nitrogen in the cytosol. Nitrous oxide reductase (nadh) (EC 1.7.99.6), encoded by WP_065302210.1.
- 16 ATP + 16 H2O + 4 Ferredoxin (reduced form 4:2) + Nitrogen → 16 ADP + 6 H+ + H2 + 2 Ammonium + 16 Phosphate + 4 Ferredoxin (oxidized form 4:2) in the cytosol. Nitrogenase, encoded by WP_014234010.1 and WP_020333808.1 and WP_020333811.1 and WP_020333833.1 and WP_065303473.1 and WP_065303475.1 and WP_086027209.1.
- Ubiquinol-8 [cytosol] + Nitrate [periplasm] → Ubiquinone-8 [cytosol] + H2O [periplasm] + Nitrite [periplasm]. Nitrate reductase (Ubiquinol-8), encoded by (WP_014233790.1 and WP_014233791.1 and WP_065303352.1) or (WP_014233790.1 and WP_014233791.1 and WP_014234929.1 and WP_065303352.1 and WP_065303961.1).
- 3 Ubiquinol-8 [cytosol] + 2 H+ [periplasm] + Nitrite [periplasm] → 3 Ubiquinone-8 [cytosol] + 2 H2O [periplasm] + Ammonium [periplasm]. Nitrite Reductase (Ubiquinole-8, periplasm), encoded by WP_065302622.1.
- 3 Menaquinol 8 [cytosol] + 2 H+ [periplasm] + Nitrite [periplasm] → 3 Menaquinone 8 [cytosol] + 2 H2O [periplasm] + Ammonium [periplasm]. Nitrite Reductase (Menaquinole-8, periplasm), encoded by WP_065302622.1.
- Menaquinol 8 [cytosol] + Nitrate [periplasm] → Menaquinone 8 [cytosol] + H2O [periplasm] + Nitrite [periplasm]. Nitrate reductase (Menaquinol-8) (periplasm) (EC 1.7.99.4), encoded by WP_014233790.1 and WP_014233791.1 and WP_065303352.1.
- NADH + 2 Nitric oxide + 2 O2 → H+ + NAD+ + 2 Nitrate in the cytosol. Nitric oxide dioxygenase (EC 1.14.12.17), encoded by WP_065302959.1.
- 2 H+ + Nitrate + 2 Reduced ferredoxin → H2O + Nitrite + 2 Oxidized ferredoxin in the cytosol. Ferredoxin-nitrate reductase (EC 1.7.7.2), encoded by WP_065303472.1.
- 4 H+ [cytosol] + Nitrate [cytosol] + 2 Ferrocytochrome C [cytosol] → H2O [cytosol] + Nitrite [cytosol] + 2 H+ [periplasm] + 2 Ferricytochrome c [cytosol]. Nitrate reductase (Cytochrome c) periplasmic, no gene assigned.
- NADPH + 2 Nitric oxide + 2 O2 → H+ + NADP+ + 2 Nitrate in the cytosol. Nitric oxide dioxygenase (EC 1.14.12.17), encoded by WP_065302959.1.
- 2 H+ + H2O + (-)-Ureidoglycolate → CO2 + Glyoxylate + 2 Ammonium in the cytosol. Ureidoglycolate hydrolase (EC 3.5.3.19), encoded by WP_065302551.1.

Genes: WP_065299612.1, WP_020334943.1, WP_065302210.1, WP_065303472.1, WP_014234010.1, WP_020333808.1, WP_020333811.1, WP_020333833.1, WP_065303473.1, WP_065303475.1, WP_086027209.1, WP_014233790.1, WP_014233791.1, WP_065303352.1, WP_014234929.1, WP_065303961.1, WP_065302959.1, WP_065302622.1, WP_065302551.1